Metabolic pathways - Streptomyces sp. BRB040 (part 4 of 5)
KEGG pathway stbr01100
Organism: Streptomyces sp. BRB040 (Prokaryotes > Bacteria > Actinomycetota > Streptomyces)
The steps and any description are KEGG's general ones. This genome's genes are matched to them by orthology.
Only part of this genome's gene assignments is listed here.

## Further reactions
Indoleglycerol phosphate <=> L-Tryptophan. L-Serine + Indoleglycerol phosphate <=> L-Tryptophan + D-Glyceraldehyde 3-phosphate + H2O (R02722, EC 4.2.1.20). Catalysed by tryptophan synthase alpha chain: trpA; tryptophan synthase beta chain: trpB.
L-2,4-Diaminobutanoate <=> N(gamma)-Acetyldiaminobutyrate. L-2,4-Diaminobutanoate + Acetyl-CoA <=> N(gamma)-Acetyldiaminobutyrate + CoA (R06978, EC 2.3.1.178). Catalysed by L-2,4-diaminobutyric acid acetyltransferase: ectA (ABDE16_27975).
D-Mannonate <=> 2-Dehydro-3-deoxy-D-gluconate. D-Mannonate <=> 2-Dehydro-3-deoxy-D-gluconate + H2O (R05606, EC 4.2.1.8). Catalysed by mannonate dehydratase: manD (ABDE16_36630).
D-glycero-beta-D-manno-Heptose 7-phosphate <=> D-glycero-beta-D-manno-Heptose 1,7-bisphosphate. ATP + D-glycero-beta-D-manno-Heptose 7-phosphate <=> ADP + D-glycero-beta-D-manno-Heptose 1,7-bisphosphate (R05646, EC 2.7.1.167). Catalysed by D-beta-D-heptose 7-phosphate kinase / D-beta-D-heptose 1-phosphate adenosyltransferase: rfaE2 (ABDE16_07290).
D-glycero-beta-D-manno-Heptose 1-phosphate <=> ADP-D-glycero-beta-D-manno-heptose. ATP + D-glycero-beta-D-manno-Heptose 1-phosphate <=> Diphosphate + ADP-D-glycero-beta-D-manno-heptose (R05644, EC 2.7.7.70). Catalysed by D-beta-D-heptose 7-phosphate kinase / D-beta-D-heptose 1-phosphate adenosyltransferase: rfaE2.
Homogentisate <=> 4-Maleylacetoacetate. Homogentisate + Oxygen <=> 4-Maleylacetoacetate (R02519, EC 1.13.11.5). Catalysed by homogentisate 1,2-dioxygenase: hmgA (ABDE16_29050).
4-Fumarylacetoacetate <=> Acetoacetate + Fumarate. Acetoacetate + Fumarate <=> 4-Fumarylacetoacetate + H2O (R01364, EC 3.7.1.2). Catalysed by fumarylacetoacetase: fahA (ABDE16_15465).
3-Oxopropanoate <=> Acetyl-CoA. 3-Oxopropanoate + CoA + NAD+ <=> Acetyl-CoA + CO2 + NADH + H+ (R00705, EC 1.2.1.18, 1.2.1.27). Catalysed by malonate-semialdehyde dehydrogenase (acetylating) / methylmalonate-semialdehyde dehydrogenase: mmsA (ABDE16_23540).
3-Oxopropanoate <=> Acetyl-CoA. 3-Oxopropanoate + CoA + NADP+ <=> Acetyl-CoA + CO2 + NADPH + H+ (R00706, EC 1.2.1.18). Catalysed by malonate-semialdehyde dehydrogenase (acetylating) / methylmalonate-semialdehyde dehydrogenase: mmsA.
O-Phospho-L-homoserine <=> L-Threonine. O-Phospho-L-homoserine + H2O <=> L-Threonine + Orthophosphate (R01466, EC 4.2.3.1). Catalysed by threonine synthase: thrC (ABDE16_11585), thrC (ABDE16_20180).
GTP <=> (8S)-3',8-Cyclo-7,8-dihydroguanosine 5'-triphosphate. GTP + S-Adenosyl-L-methionine + Reduced acceptor <=> (8S)-3',8-Cyclo-7,8-dihydroguanosine 5'-triphosphate + 5'-Deoxyadenosine + L-Methionine + Acceptor (R09394, EC 4.1.99.22). Catalysed by GTP 3',8-cyclase: moaA (ABDE16_28180).
(8S)-3',8-Cyclo-7,8-dihydroguanosine 5'-triphosphate <=> Precursor Z. (8S)-3',8-Cyclo-7,8-dihydroguanosine 5'-triphosphate + H2O <=> Precursor Z + Diphosphate (R11372, EC 4.6.1.17). Catalysed by cyclic pyranopterin monophosphate synthase: moaC (ABDE16_20990).
L-Serine <=> Pyruvate. L-Serine <=> Pyruvate + Ammonia (R00220, EC 4.3.1.19). Catalysed by threonine dehydratase: ABDE16_35060.
3-Aminopropanal <=> beta-Alanine. 3-Aminopropanal + NAD+ + H2O <=> beta-Alanine + NADH + H+ (R00904, EC 1.2.1.3). Catalysed by aldehyde dehydrogenase (NAD+): ABDE16_14395.
8-Amino-7-(carboxyamino)nonanoate <=> Dethiobiotin. 8-Amino-7-(carboxyamino)nonanoate + ATP <=> Dethiobiotin + ADP + Orthophosphate (R12934, EC 6.3.3.3). Catalysed by dethiobiotin synthetase: bioD.
D-Glucose 1-phosphate <=> CDP-glucose. CTP + D-Glucose 1-phosphate <=> Diphosphate + CDP-glucose (R00956, EC 2.7.7.33). Catalysed by glucose-1-phosphate cytidylyltransferase: ABDE16_00230.
(R)-2-Methylmalate <=> 2-Methylmaleate. (R)-2-Methylmalate <=> 2-Methylmaleate + H2O (R03896, EC 4.2.1.35). Catalysed by 3-isopropylmalate/(R)-2-methylmalate dehydratase large subunit: leuC; 3-isopropylmalate/(R)-2-methylmalate dehydratase small subunit: leuD.
2-Methylmaleate <=> D-erythro-3-Methylmalate. 2-Methylmaleate + H2O <=> D-erythro-3-Methylmalate (R03898, EC 4.2.1.35). Catalysed by 3-isopropylmalate/(R)-2-methylmalate dehydratase large subunit: leuC; 3-isopropylmalate/(R)-2-methylmalate dehydratase small subunit: leuD.
2-Oxo-2,3-dihydrofuran-5-acetate <=> 3-Oxoadipate. 2-Oxo-2,3-dihydrofuran-5-acetate + H2O <=> 3-Oxoadipate (R02991, EC 3.1.1.24). Catalysed by 3-oxoadipate enol-lactonase / 4-carboxymuconolactone decarboxylase: pcaD (ABDE16_05495).
2,5-Dioxopentanoate <=> 2-Oxoglutarate. 2,5-Dioxopentanoate + NADP+ + H2O <=> 2-Oxoglutarate + NADPH + H+ (R00264, EC 1.2.1.3). Catalysed by aldehyde dehydrogenase (NAD+): ABDE16_14395.
(S)-1-Pyrroline-5-carboxylate <=> L-Proline. L-Proline + NAD+ <=> (S)-1-Pyrroline-5-carboxylate + NADH + H+ (R01248, EC 1.5.1.2). Catalysed by pyrroline-5-carboxylate reductase: proC.
GMP <=> Guanosine. GMP + H2O <=> Guanosine + Orthophosphate (R01227, EC 3.1.3.5). Catalysed by 5'-nucleotidase: ABDE16_19470.
delta-Carotene <=> alpha-Carotene (R06962, EC 5.5.1.19). Catalysed by lycopene beta-cyclase: ABDE16_35540.
4-Aminobutanoate <=> Succinate semialdehyde. 4-Aminobutanoate + 2-Oxoglutarate <=> Succinate semialdehyde + L-Glutamate (R01648, EC 2.6.1.19). Catalysed by 4-aminobutyrate aminotransferase: ABDE16_06835; 4-aminobutyrate aminotransferase / (S)-3-amino-2-methylpropionate transaminase / 5-aminovalerate transaminase: gabT.
Benzaldehyde <=> Benzoate. Benzaldehyde + NAD+ + H2O <=> Benzoate + NADH + H+ (R01419, EC 1.2.1.28). Catalysed by benzaldehyde dehydrogenase (NAD): ABDE16_35765.
Pectin <=> Pectate. Pectin + n H2O <=> n Methanol + Pectate (R02362, EC 3.1.1.11). Catalysed by pectinesterase: ABDE16_27890.
CDP-diacylglycerol <=> Phosphatidylserine. CDP-diacylglycerol + L-Serine <=> CMP + Phosphatidylserine (R01800, EC 2.7.8.8). Catalysed by CDP-diacylglycerol---serine O-phosphatidyltransferase: pssA (ABDE16_06620).
L-Arogenate <=> L-Phenylalanine. L-Arogenate <=> L-Phenylalanine + H2O + CO2 (R00691, EC 4.2.1.51). Catalysed by prephenate dehydratase: pheA.
L-Glutamate 5-semialdehyde <=> L-Glutamate. L-Glutamate 5-semialdehyde + NADP+ + H2O <=> L-Glutamate + NADPH + H+ (R13148, EC 1.2.1.88). Catalysed by 1-pyrroline-5-carboxylate dehydrogenase: pruA (ABDE16_10335).
Starch <=> D-Glucose 1-phosphate. Starch + Orthophosphate <=> Amylose + D-Glucose 1-phosphate (R02111, EC 2.4.1.1). Catalysed by 4-alpha-glucanotransferase: malQ (ABDE16_23870).
D-Glucose 1-phosphate <=> D-Glucose 6-phosphate (R08639, EC 5.4.2.2). Catalysed by phosphoglucomutase: pgm.
Ubiquinone + NADH + H+ => Ubiquinol + NAD+. Ubiquinone + NADH + H+ + 4 H+ <=> Ubiquinol + NAD+ + 4 H+ (R11945, EC 7.1.1.2). Catalysed by NADH-quinone oxidoreductase subunit B: ABDE16_15545; NADH-quinone oxidoreductase subunit D: ABDE16_15535; NADH-quinone oxidoreductase subunit E: nuoE (ABDE16_15530); NADH-quinone oxidoreductase subunit J: ABDE16_15505; NADH-quinone oxidoreductase subunit K: nuoK (ABDE16_15340), nuoK (ABDE16_15500); NADH-quinone oxidoreductase subunit N: ABDE16_15325.
D-Ribose 5-phosphate + D-Glyceraldehyde 3-phosphate + L-Glutamine <=> Pyridoxal phosphate. D-Ribose 5-phosphate + D-Glyceraldehyde 3-phosphate + L-Glutamine <=> Pyridoxal phosphate + L-Glutamate + 3 H2O + Orthophosphate (R10089, EC 4.3.3.6). Catalysed by pyridoxal 5'-phosphate synthase pdxS subunit: pdxS (ABDE16_30180); pyridoxal 5'-phosphate synthase pdxT subunit: pdxT (ABDE16_30185).
2-Oxoadipate <=> Glutaryl-CoA. 2-Oxoadipate + CoA + NAD+ <=> Glutaryl-CoA + CO2 + NADH + H+ (R01933, EC 1.2.1.-). Catalysed by dihydrolipoyl dehydrogenase: lpdA.
Malonyl-[acyl-carrier protein] + Hexadecanoyl-[acp] <=> 3-Oxostearoyl-[acp]. Hexadecanoyl-[acp] + Malonyl-[acyl-carrier protein] <=> 3-Oxostearoyl-[acp] + Acyl-carrier protein + CO2 (R07762, EC 2.3.1.179). Catalysed by 3-oxoacyl-[acyl-carrier-protein] synthase II: ABDE16_25150.
Hexadecanoyl-[acp] <=> Hexadecenoyl-[acyl-carrier protein]. Hexadecanoyl-[acp] + 2 Reduced ferredoxin + Oxygen + 2 H+ <=> Hexadecenoyl-[acyl-carrier protein] + 2 Oxidized ferredoxin + 2 H2O (R08161, EC 1.14.19.2). Catalysed by acyl-[acyl-carrier protein] desaturase: ABDE16_05400.
(S)-3-Hydroxybutanoyl-CoA <=> (R)-3-Hydroxybutanoyl-CoA (R03276, EC 5.1.2.3). Catalysed by 3-hydroxyacyl-CoA dehydrogenase / enoyl-CoA hydratase / 3-hydroxybutyryl-CoA epimerase: ABDE16_05335.
Butanoyl-CoA <=> Crotonoyl-CoA. Butanoyl-CoA + NADP+ <=> Crotonoyl-CoA + NADPH + H+ (R09738, EC 1.3.1.86). Catalysed by crotonyl-CoA reductase: ccrA (ABDE16_06590).
3-Oxopropanoate <=> beta-Alanine. beta-Alanine + 2-Oxoglutarate <=> 3-Oxopropanoate + L-Glutamate (R00908, EC 2.6.1.19). Catalysed by 4-aminobutyrate aminotransferase: ABDE16_06835; 4-aminobutyrate aminotransferase / (S)-3-amino-2-methylpropionate transaminase / 5-aminovalerate transaminase: gabT.
Propanoyl-CoA <=> Propanoyl phosphate. Propanoyl-CoA + Orthophosphate <=> Propanoyl phosphate + CoA (R00921, EC 2.3.1.8). Catalysed by phosphate acetyltransferase: pta.
2,5-Dichloro-4-oxohex-2-enedioate <=> 2,5-Dichloro-carboxymethylenebut-2-en-4-olide. 2,5-Dichloro-carboxymethylenebut-2-en-4-olide + H2O <=> 2,5-Dichloro-4-oxohex-2-enedioate (R06835, EC 3.1.1.45). Catalysed by carboxymethylenebutenolidase: ABDE16_35375.
L-Glutamate <=> L-Glutamine. L-Glutamine + H2O <=> L-Glutamate + Ammonia (R00256, EC 3.5.1.2, 6.3.5.5). Catalysed by carbamoyl-phosphate synthase large subunit: carB; carbamoyl-phosphate synthase small subunit: carA; phosphoribosylformylglycinamidine synthase subunit PurQ / glutaminase: purQ.
2-Oxoglutarate <=> L-Glutamate. 2 L-Glutamate + NADP+ <=> L-Glutamine + 2-Oxoglutarate + NADPH + H+ (R00114, EC 1.4.1.13). Catalysed by glutamate synthase (NADPH) large chain: gltB.
L-Glutamate <=> (S)-1-Pyrroline-5-carboxylate. (S)-1-Pyrroline-5-carboxylate + NAD+ + 2 H2O <=> L-Glutamate + NADH + H+ (R00707, EC 1.2.1.88). Catalysed by 1-pyrroline-5-carboxylate dehydrogenase: pruA.
Glyoxylate <=> 2-Hydroxy-3-oxopropanoate. 2 Glyoxylate <=> 2-Hydroxy-3-oxopropanoate + CO2 (R00013, EC 4.1.1.47). Catalysed by tartronate-semialdehyde synthase: gcl (ABDE16_07185).
L-erythro-4-Hydroxyglutamate <=> L-1-Pyrroline-3-hydroxy-5-carboxylate. L-1-Pyrroline-3-hydroxy-5-carboxylate + NAD+ + 2 H2O <=> L-erythro-4-Hydroxyglutamate + NADH + H+ (R04444, EC 1.2.1.88). Catalysed by 1-pyrroline-5-carboxylate dehydrogenase: pruA.
L-erythro-4-Hydroxyglutamate <=> L-1-Pyrroline-3-hydroxy-5-carboxylate. L-1-Pyrroline-3-hydroxy-5-carboxylate + NADP+ + 2 H2O <=> L-erythro-4-Hydroxyglutamate + NADPH + H+ (R04445, EC 1.2.1.88). Catalysed by 1-pyrroline-5-carboxylate dehydrogenase: pruA.
L-erythro-4-Hydroxyglutamate <=> L-4-Hydroxyglutamate semialdehyde. L-erythro-4-Hydroxyglutamate + NADH + H+ <=> L-4-Hydroxyglutamate semialdehyde + NAD+ + H2O (R05051, EC 1.2.1.88). Catalysed by 1-pyrroline-5-carboxylate dehydrogenase: pruA.
Hydroxypyruvate <=> 2-Hydroxy-3-oxopropanoate (R01394, EC 5.3.1.22). Catalysed by hydroxypyruvate isomerase: ABDE16_20835.
L-Threonine <=> L-2-Amino-3-oxobutanoic acid. L-Threonine + NAD+ <=> L-2-Amino-3-oxobutanoic acid + NADH + H+ (R01465, EC 1.1.1.103). Catalysed by threonine 3-dehydrogenase: tdh (ABDE16_05095).
L-Aspartate <=> D-Aspartate (R00491, EC 5.1.1.13). Catalysed by aspartate racemase: ABDE16_23105.
Acetate <=> Acetyl adenylate. ATP + Acetate <=> Diphosphate + Acetyl adenylate (R00316, EC 6.2.1.1). Catalysed by acetyl-CoA synthetase: ibuL, acs.
Acetyl adenylate <=> Acetyl-CoA. Acetyl adenylate + CoA <=> AMP + Acetyl-CoA (R00236, EC 6.2.1.1). Catalysed by acetyl-CoA synthetase: ibuL, acs.
Acetaldehyde <=> Acetate. Acetaldehyde + NAD+ + H2O <=> Acetate + NADH + H+ (R00710, EC 1.2.1.3). Catalysed by aldehyde dehydrogenase (NAD+): ABDE16_14395.
Pyruvate <=> Acetyl-CoA. Pyruvate + CoA + NAD+ <=> Acetyl-CoA + CO2 + NADH + H+ (R00209, EC 1.2.1.104). Catalysed by pyruvate dehydrogenase E1 component: aceE (ABDE16_25250), aceE (ABDE16_26215); dihydrolipoyl dehydrogenase: lpdA; pyruvate dehydrogenase E2 component (dihydrolipoyllysine-residue acetyltransferase): sucB (ABDE16_26225).
Phosphoenolpyruvate <=> Pyruvate. Nucleoside triphosphate + Pyruvate <=> NDP + Phosphoenolpyruvate (R02320, EC 2.7.1.40). Catalysed by pyruvate kinase: pyk.
Phosphoenolpyruvate <=> Enolpyruvoyl-2-diphospho-5'-guanosine. Phosphoenolpyruvate + GTP <=> Enolpyruvoyl-2-diphospho-5'-guanosine + Diphosphate (R12646, EC 2.7.7.105). Catalysed by 2-phospho-L-lactate/phosphoenolpyruvate guanylyltransferase: cofC.
Enolpyruvoyl-2-diphospho-5'-guanosine <=> Dehydro coenzyme F420-0. Enolpyruvoyl-2-diphospho-5'-guanosine + 7,8-Didemethyl-8-hydroxy-5-deazariboflavin <=> GMP + Dehydro coenzyme F420-0 (R12648, EC 2.7.8.28). Catalysed by LPPG:FO 2-phospho-L-lactate transferase: cofD.
2-Oxoglutarate <=> Succinyl-CoA. 2-Oxoglutarate + CoA + NAD+ <=> Succinyl-CoA + CO2 + NADH + H+ (R08549, EC 1.2.1.105). Catalysed by dihydrolipoyl dehydrogenase: lpdA.
D-Glutamate <=> D-Glutamine. D-Glutamine + H2O <=> D-Glutamate + Ammonia (R01579, EC 3.5.1.2). Catalysed by phosphoribosylformylglycinamidine synthase subunit PurQ / glutaminase: purQ.
trans,trans-Farnesyl diphosphate <=> (1E,4S,5E,7R)-Germacra-1(10),5-dien-11-ol. trans,trans-Farnesyl diphosphate + H2O <=> (1E,4S,5E,7R)-Germacra-1(10),5-dien-11-ol + Diphosphate (R07647, EC 4.2.3.22). Catalysed by germacradienol/geosmin synthase: cyc2 (ABDE16_08035).
2-Methylpropanoyl-CoA <=> 2-Methylprop-2-enoyl-CoA. 2-Methylpropanoyl-CoA + Acceptor <=> 2-Methylprop-2-enoyl-CoA + Reduced acceptor (R02661, EC 1.3.8.7). Catalysed by acyl-CoA dehydrogenase: ABDE16_29170.
2-Methylprop-2-enoyl-CoA <=> (S)-3-Hydroxyisobutyryl-CoA. 2-Methylprop-2-enoyl-CoA + H2O <=> (S)-3-Hydroxyisobutyryl-CoA (R04224, EC 4.2.1.17). Catalysed by 3-hydroxyacyl-CoA dehydrogenase / enoyl-CoA hydratase / 3-hydroxybutyryl-CoA epimerase: ABDE16_05335.
(S)-Methylmalonate semialdehyde <=> Propanoyl-CoA. (S)-Methylmalonate semialdehyde + CoA + NAD+ <=> Propanoyl-CoA + CO2 + NADH + H+ (R00935, EC 1.2.1.27). Catalysed by malonate-semialdehyde dehydrogenase (acetylating) / methylmalonate-semialdehyde dehydrogenase: mmsA.
(S)-Methylmalonate semialdehyde <=> Methylmalonate. (S)-Methylmalonate semialdehyde + NAD+ + H2O <=> Methylmalonate + NADH + H+ (R03869, EC 1.2.1.3). Catalysed by aldehyde dehydrogenase (NAD+): ABDE16_14395.
(S)-Methylmalonate semialdehyde <=> L-3-Aminoisobutanoate. L-3-Aminoisobutanoate + 2-Oxoglutarate <=> (S)-Methylmalonate semialdehyde + L-Glutamate (R04188, EC 2.6.1.22). Catalysed by 4-aminobutyrate aminotransferase / (S)-3-amino-2-methylpropionate transaminase / 5-aminovalerate transaminase: gabT.
2-Phenylacetamide <=> Phenylacetic acid. 2-Phenylacetamide + H2O <=> Phenylacetic acid + Ammonia (R02540, EC 3.5.1.4). Catalysed by amidase: ABDE16_06880, ABDE16_34730.
L-Phenylalanine <=> 2-Phenylacetamide. L-Phenylalanine + Oxygen <=> 2-Phenylacetamide + CO2 (R00698, EC 1.11.1.21). Catalysed by catalase-peroxidase: katG (ABDE16_01030).
Mandelonitrile <=> Prunasin. Prunasin + H2O <=> Mandelonitrile + D-Glucose (R02558, EC 3.2.1.21). Catalysed by beta-glucosidase: ABDE16_05890; beta-glucosidase: ABDE16_05860.
Prunasin <=> Amygdalin. Prunasin + D-Glucose <=> Amygdalin + H2O (R02985, EC 3.2.1.21). Catalysed by beta-glucosidase: ABDE16_05890; beta-glucosidase: ABDE16_05860.
Quercetin <=> Isoquercitrin. Isoquercitrin + H2O <=> Quercetin + beta-D-Glucose (R13065, EC 3.2.1.21). Catalysed by beta-glucosidase: ABDE16_05890; beta-glucosidase: ABDE16_05860.
4-Coumaryl alcohol <=> p-Hydroxyphenyl lignin (R04007, EC 1.11.1.21). Catalysed by catalase-peroxidase: katG.
Coniferyl alcohol <=> Guaiacyl lignin (R02596, EC 1.11.1.21). Catalysed by catalase-peroxidase: katG.
Sinapyl alcohol <=> Syringyl lignin (R03919, EC 1.11.1.21). Catalysed by catalase-peroxidase: katG.
Itaconate <=> Itaconyl-CoA. ATP + Itaconate + CoA <=> ADP + Orthophosphate + Itaconyl-CoA (R02404, EC 6.2.1.5). Catalysed by succinyl-CoA synthetase alpha subunit: sucD; succinyl-CoA synthetase beta subunit: sucC.
2-Deoxy-5-keto-D-gluconic acid 6-phosphate <=> 2-Deoxy-5-keto-D-gluconic acid. 2-Deoxy-5-keto-D-gluconic acid + ATP <=> 2-Deoxy-5-keto-D-gluconic acid 6-phosphate + ADP (R05661, EC 2.7.1.92). Catalysed by 5-dehydro-2-deoxygluconokinase: iolC (ABDE16_04930).
GTP <=> Guanosine 3'-diphosphate 5'-triphosphate. ATP + GTP <=> AMP + Guanosine 3'-diphosphate 5'-triphosphate (R00429, EC 2.7.6.5). Catalysed by GTP diphosphokinase / guanosine-3',5'-bis(diphosphate) 3'-diphosphatase: ABDE16_09360.
Guanosine 3',5'-bis(diphosphate) <=> GDP. Guanosine 3',5'-bis(diphosphate) + H2O <=> GDP + Diphosphate (R00336, EC 3.1.7.2). Catalysed by GTP diphosphokinase / guanosine-3',5'-bis(diphosphate) 3'-diphosphatase: ABDE16_09360.
GDP <=> GTP. GTP + Pyruvate <=> GDP + Phosphoenolpyruvate (R00430, EC 2.7.1.40). Catalysed by pyruvate kinase: pyk.
GTP <=> 3',5'-Cyclic GMP. GTP <=> 3',5'-Cyclic GMP + Diphosphate (R00434, EC 4.6.1.1). Catalysed by adenylate cyclase: ABDE16_14320.
Guanine <=> GMP. GMP + Diphosphate <=> Guanine + 5-Phospho-alpha-D-ribose 1-diphosphate (R01229, EC 2.4.2.8). Catalysed by hypoxanthine phosphoribosyltransferase: hpt (ABDE16_16570).
Xanthine <=> Xanthosine 5'-phosphate. Xanthosine 5'-phosphate + Diphosphate <=> Xanthine + 5-Phospho-alpha-D-ribose 1-diphosphate (R02142, EC 2.4.2.8). Catalysed by hypoxanthine phosphoribosyltransferase: hpt.
Xanthosine 5'-phosphate <=> Xanthosine. Xanthosine 5'-phosphate + H2O <=> Xanthosine + Orthophosphate (R02719, EC 3.1.3.5). Catalysed by 5'-nucleotidase: ABDE16_19470.
dGTP <=> dGMP. dGTP + H2O <=> dGMP + Diphosphate (R01855, EC 3.6.1.-). Catalysed by XTP/dITP diphosphohydrolase: rdgB (ABDE16_22515).
Deoxyguanosine <=> dGMP. dGMP + H2O <=> Deoxyguanosine + Orthophosphate (R01968, EC 3.1.3.5). Catalysed by 5'-nucleotidase: ABDE16_19470.
Tetrahydrofolate <=> 10-Formyltetrahydrofolate. 10-Formyltetrahydrofolate + H2O <=> Formate + Tetrahydrofolate (R00944, EC 3.5.1.10). Catalysed by formyltetrahydrofolate deformylase: purU (ABDE16_16715), purU (ABDE16_28840).
ATP <=> 3',5'-Cyclic AMP. ATP <=> 3',5'-Cyclic AMP + Diphosphate (R00089, EC 4.6.1.1). Catalysed by adenylate cyclase: ABDE16_14320.
dATP <=> dADP. dATP + Pyruvate <=> dADP + Phosphoenolpyruvate (R01138, EC 2.7.1.40). Catalysed by pyruvate kinase: pyk.
dAMP <=> Deoxyadenosine. dAMP + H2O <=> Deoxyadenosine + Orthophosphate (R02088, EC 3.1.3.5). Catalysed by 5'-nucleotidase: ABDE16_19470.
Deoxyadenosine <=> Deoxyinosine. Deoxyadenosine + H2O <=> Deoxyinosine + Ammonia (R02556, EC 3.5.4.4). Catalysed by adenosine deaminase: ABDE16_14455.
Cob(I)yrinate a,c diamide <=> Adenosyl cobyrinate a,c diamide. Cob(I)yrinate a,c diamide + ATP <=> Adenosyl cobyrinate a,c diamide + Triphosphate (R05220, EC 2.5.1.17). Catalysed by cob(I)alamin adenosyltransferase: cobO.
IMP <=> Hypoxanthine. IMP + Diphosphate <=> Hypoxanthine + 5-Phospho-alpha-D-ribose 1-diphosphate (R01132, EC 2.4.2.8). Catalysed by hypoxanthine phosphoribosyltransferase: hpt.
Dimethylallyl diphosphate <=> tRNA containing 6-isopentenyladenosine. Dimethylallyl diphosphate + tRNA adenine <=> Diphosphate + tRNA containing 6-isopentenyladenosine (R01122, EC 2.5.1.75). Catalysed by tRNA dimethylallyltransferase: miaA (ABDE16_09375).
3-Methyl-2-oxobutanoic acid <=> L-Valine. L-Valine + Pyruvate <=> 3-Methyl-2-oxobutanoic acid + L-Alanine (R01215, EC 2.6.1.66). Catalysed by alanine-synthesizing transaminase: ABDE16_14075.
3-Methyl-2-oxobutanoic acid <=> [Dihydrolipoyllysine-residue (2-methylpropanoyl)transferase] S-(2-methylpropanoyl)dihydrolipoyllysine. 3-Methyl-2-oxobutanoic acid + Enzyme N6-(lipoyl)lysine <=> [Dihydrolipoyllysine-residue (2-methylpropanoyl)transferase] S-(2-methylpropanoyl)dihydrolipoyllysine + CO2 (R01701, EC 1.2.4.4). Catalysed by 2-oxoisovalerate dehydrogenase E1 component subunit alpha: pdhA; 2-oxoisovalerate dehydrogenase E1 component subunit beta: ABDE16_03960.
2-Oxobutanoate <=> 2-(alpha-Hydroxypropyl)thiamine diphosphate. 2-Oxobutanoate + Thiamin diphosphate <=> 2-(alpha-Hydroxypropyl)thiamine diphosphate + CO2 (R10996, EC 1.2.4.4). Catalysed by 2-oxoisovalerate dehydrogenase E1 component subunit alpha: pdhA; 2-oxoisovalerate dehydrogenase E1 component subunit beta: ABDE16_03960.
2-(alpha-Hydroxypropyl)thiamine diphosphate <=> Enzyme N6-(S-propyldihydrolipoyl)lysine. 2-(alpha-Hydroxypropyl)thiamine diphosphate + Enzyme N6-(lipoyl)lysine <=> Enzyme N6-(S-propyldihydrolipoyl)lysine + Thiamin diphosphate (R10997, EC 1.2.4.4). Catalysed by 2-oxoisovalerate dehydrogenase E1 component subunit alpha: pdhA; 2-oxoisovalerate dehydrogenase E1 component subunit beta: ABDE16_03960.
(S)-3-Methyl-2-oxopentanoic acid <=> [Dihydrolipoyllysine-residue (2-methylpropanoyl)transferase] S-(2-methylbutanoyl)dihydrolipoyllysine. (S)-3-Methyl-2-oxopentanoic acid + Enzyme N6-(lipoyl)lysine <=> [Dihydrolipoyllysine-residue (2-methylpropanoyl)transferase] S-(2-methylbutanoyl)dihydrolipoyllysine + CO2 (R04225, EC 1.2.4.4). Catalysed by 2-oxoisovalerate dehydrogenase E1 component subunit alpha: pdhA; 2-oxoisovalerate dehydrogenase E1 component subunit beta: ABDE16_03960.
alpha-D-Glucose <=> D-Fructose (R00878, EC 5.3.1.5). Catalysed by xylose isomerase: xylA (ABDE16_33360).
D-Fructose 1-phosphate <=> D-Fructose 1,6-bisphosphate. ATP + D-Fructose 1-phosphate <=> ADP + D-Fructose 1,6-bisphosphate (R13203, EC 2.7.1.56). Catalysed by 1-phosphofructokinase: pfkB (ABDE16_20905).
D-Fructose <=> D-Fructose 1-phosphate. Protein N(pi)-phospho-L-histidine + D-Fructose <=> Protein histidine + D-Fructose 1-phosphate (R03232, EC 2.7.1.202). Catalysed by fructose PTS system EIIBC or EIIC component: ABDE16_20910.
alpha-D-Glucose 6-phosphate <=> alpha-D-Glucose. Protein N(pi)-phospho-L-histidine + D-Glucose <=> Protein histidine + alpha-D-Glucose 6-phosphate (R02738, EC 2.7.1.199). Catalysed by sugar PTS system EIIA component: ABDE16_31120.
CMP <=> Cytidine. CMP + H2O <=> Cytidine + Orthophosphate (R00511, EC 3.1.3.5). Catalysed by 5'-nucleotidase: ABDE16_19470.
CMP <=> Cytidine. ATP + Cytidine <=> ADP + CMP (R00513, EC 2.7.1.48). Catalysed by uridine kinase: ABDE16_14415.
CMP <=> Cytidine. UTP + Cytidine <=> UDP + CMP (R00516). Catalysed by uridine kinase: ABDE16_14415.
CMP <=> Cytidine. GTP + Cytidine <=> GDP + CMP (R00517, EC 2.7.1.48). Catalysed by uridine kinase: ABDE16_14415.
CMP <=> Cytidine. dATP + Cytidine <=> dADP + CMP (R01548). Catalysed by uridine kinase: ABDE16_14415.
CMP <=> Cytidine. dGTP + Cytidine <=> dGDP + CMP (R02091). Catalysed by uridine kinase: ABDE16_14415.
CMP <=> Cytidine. dCTP + Cytidine <=> dCDP + CMP (R02371). Catalysed by uridine kinase: ABDE16_14415.
CMP <=> Cytidine. dUTP + Cytidine <=> dUDP + CMP (R02372). Catalysed by uridine kinase: ABDE16_14415.
CDP <=> CMP. ATP + CMP <=> ADP + CDP (R00512, EC 2.7.4.25). Catalysed by CMP/dCMP kinase: cmk (ABDE16_28495).
dCTP <=> dUTP. dCTP + H2O <=> dUTP + Ammonia (R02325, EC 3.5.4.13). Catalysed by dCTP deaminase: dcd (ABDE16_17150).
dUDP <=> dUMP. ATP + dUMP <=> ADP + dUDP (R02098, EC 2.7.4.9). Catalysed by dTMP kinase: ABDE16_02700, tmk.
Chitin <=> N-Acetyl-D-glucosamine. Chitin + H2O <=> N-Acetyl-D-glucosamine + Chitin (R01206, EC 3.2.1.14). Catalysed by chitinase: ABDE16_11475.
Chitin <=> Chitobiose. Chitin + H2O <=> Chitobiose + Chitin (R02334, EC 3.2.1.14). Catalysed by chitinase: ABDE16_11475.
Chitobiose <=> N-Acetyl-D-glucosamine. Chitobiose + H2O <=> 2 N-Acetyl-D-glucosamine (R00022, EC 3.2.1.52). Catalysed by beta-N-acetylhexosaminidase: ABDE16_08240, ABDE16_12135.
Uroporphyrinogen I <=> Coproporphyrinogen I. Uroporphyrinogen I <=> Coproporphyrinogen I + 4 CO2 (R04972, EC 4.1.1.37). Catalysed by uroporphyrinogen decarboxylase: hemE.
Hydroxyproline <=> L-1-Pyrroline-3-hydroxy-5-carboxylate. Hydroxyproline + NAD+ <=> L-1-Pyrroline-3-hydroxy-5-carboxylate + NADH + H+ (R03291, EC 1.5.1.2). Catalysed by pyrroline-5-carboxylate reductase: proC.
Hydroxyproline <=> L-1-Pyrroline-3-hydroxy-5-carboxylate. Hydroxyproline + NADP+ <=> L-1-Pyrroline-3-hydroxy-5-carboxylate + NADPH + H+ (R03293, EC 1.5.1.2). Catalysed by pyrroline-5-carboxylate reductase: proC.
alpha-D-Ribose 1-phosphate <=> D-Ribose 5-phosphate (R01057, EC 5.4.2.2). Catalysed by phosphoglucomutase: pgm.
UMP <=> Uridine. UMP + H2O <=> Uridine + Orthophosphate (R00963, EC 3.1.3.5). Catalysed by 5'-nucleotidase: ABDE16_19470.
UMP <=> Uracil. UMP + Diphosphate <=> Uracil + 5-Phospho-alpha-D-ribose 1-diphosphate (R00966, EC 2.4.2.9). Catalysed by uracil phosphoribosyltransferase: upp (ABDE16_18855); pyrimidine operon attenuation protein / uracil phosphoribosyltransferase: pyrR (ABDE16_30345).
UMP <=> Uridine. UTP + Uridine <=> UDP + UMP (R00967). Catalysed by uridine kinase: ABDE16_14415.
UMP <=> Uridine. GTP + Uridine <=> GDP + UMP (R00968, EC 2.7.1.48). Catalysed by uridine kinase: ABDE16_14415.
UMP <=> Uridine. ITP + Uridine <=> IDP + UMP (R00970). Catalysed by uridine kinase: ABDE16_14415.
UMP <=> Uridine. dGTP + Uridine <=> dGDP + UMP (R01880). Catalysed by uridine kinase: ABDE16_14415.
UMP <=> Uridine. dTTP + Uridine <=> dTDP + UMP (R02097). Catalysed by uridine kinase: ABDE16_14415.
UMP <=> Uridine. dCTP + Uridine <=> dCDP + UMP (R02327). Catalysed by uridine kinase: ABDE16_14415.
UMP <=> Uridine. dUTP + Uridine <=> dUDP + UMP (R02332). Catalysed by uridine kinase: ABDE16_14415.
Thiamin diphosphate <=> Thiamin monophosphate. Thiamin diphosphate + H2O <=> Thiamin monophosphate + Orthophosphate (R00615, EC 3.6.1.-). Catalysed by ribosome biogenesis GTPase / thiamine phosphate phosphatase: rsgA.
4-Hydroxybenzoate <=> 4-Hydroxybenzaldehyde. 4-Hydroxybenzaldehyde + NAD+ + H2O <=> 4-Hydroxybenzoate + NADH + H+ (R01293, EC 1.2.1.28). Catalysed by benzaldehyde dehydrogenase (NAD): ABDE16_35765.
2-Polyprenyl-6-methoxy-1,4-benzoquinone <=> 2-Polyprenyl-3-methyl-6-methoxy-1,4-benzoquinone. 2-Polyprenyl-6-methoxy-1,4-benzoquinone + S-Adenosyl-L-methionine <=> 2-Polyprenyl-3-methyl-6-methoxy-1,4-benzoquinone + S-Adenosyl-L-homocysteine (R08774). Catalysed by demethylmenaquinone methyltransferase / 2-methoxy-6-polyprenyl-1,4-benzoquinol methylase: ABDE16_15580.
Links Ubiquinol and Ubiquinone. 2 Ubiquinol + Oxygen + 4 H+ <=> 2 Ubiquinone + 2 H2O + 4 H+ (R11325, EC 7.1.1.7). Catalysed by cytochrome bd ubiquinol oxidase subunit II: cydB (ABDE16_30575).
L-Homocysteine <=> L-Methionine. S-Methyl-L-methionine + L-Homocysteine <=> 2 L-Methionine (R11063, EC 2.1.1.10). Catalysed by homocysteine S-methyltransferase: mmuM (ABDE16_07535).
UDP-N-acetylmuramoyl-L-alanyl-gamma-D-glutamyl-meso-2,6-diaminopimelate <=> UDP-N-acetylmuramoyl-L-alanyl-D-glutamyl-6-carboxy-L-lysyl-D-alanyl-D-alanine. ATP + UDP-N-acetylmuramoyl-L-alanyl-gamma-D-glutamyl-meso-2,6-diaminopimelate + D-Alanyl-D-alanine <=> ADP + Orthophosphate + UDP-N-acetylmuramoyl-L-alanyl-D-glutamyl-6-carboxy-L-lysyl-D-alanyl-D-alanine (R04617, EC 6.3.2.10). Catalysed by UDP-N-acetylmuramoyl-tripeptide--D-alanyl-D-alanine ligase: murF (ABDE16_26705).
UDP-N-acetylmuramoyl-L-alanyl-D-glutamyl-6-carboxy-L-lysyl-D-alanyl-D-alanine <=> Undecaprenyl-diphospho-N-acetylmuramoyl-L-alanyl-D-glutamyl-meso-2,6-diaminopimeloyl-D-alanyl-D-alanine. UDP-N-acetylmuramoyl-L-alanyl-D-glutamyl-6-carboxy-L-lysyl-D-alanyl-D-alanine + di-trans,poly-cis-Undecaprenyl phosphate <=> UMP + Undecaprenyl-diphospho-N-acetylmuramoyl-L-alanyl-D-glutamyl-meso-2,6-diaminopimeloyl-D-alanyl-D-alanine (R05630, EC 2.7.8.13). Catalysed by phospho-N-acetylmuramoyl-pentapeptide-transferase: mraY (ABDE16_26710).
Undecaprenyl-diphospho-N-acetylmuramoyl-L-alanyl-D-glutamyl-meso-2,6-diaminopimeloyl-D-alanyl-D-alanine <=> Undecaprenyl-diphospho-N-acetylmuramoyl-(N-acetylglucosamine)-L-alanyl-D-glutamyl-meso-2,6-diaminopimeloyl-D-alanyl-D-alanine. Undecaprenyl-diphospho-N-acetylmuramoyl-L-alanyl-D-glutamyl-meso-2,6-diaminopimeloyl-D-alanyl-D-alanine + UDP-N-acetyl-alpha-D-glucosamine <=> Undecaprenyl-diphospho-N-acetylmuramoyl-(N-acetylglucosamine)-L-alanyl-D-glutamyl-meso-2,6-diaminopimeloyl-D-alanyl-D-alanine + UDP (R05032, EC 2.4.1.227). Catalysed by UDP-N-acetylglucosamine--N-acetylmuramyl-(pentapeptide) pyrophosphoryl-undecaprenol N-acetylglucosamine transferase: murG (ABDE16_26725).
Sucrose <=> D-Glucose + D-Fructose. Sucrose + H2O <=> D-Fructose + D-Glucose (R00801, EC 3.2.1.20). Catalysed by alpha-glucosidase: ABDE16_04750, ABDE16_26010.
